One subsystem of ec042 (PaulineGHG/aucomana), a genome-scale metabolic model of an organism or community that the file does not name: 6 reactions and 9 genes.

1. aspartate-semialdehyde dehydrogenase
   NADP+ + L-aspartate 4-semialdehyde + phosphate <=> L-aspartyl-4-phosphate + NADPH + H+  (cytosol)
   Genes: (EC042_2560) or (EC042_3700)

2. bifunctional aspartokinase/homoserine dehydrogenase II]
   L-aspartate + ATP => L-aspartyl-4-phosphate + ADP  (cytosol)
   Genes: (EC042_4314) or (EC042_4393) or (EC042_0001) or (EC042_2660)

3. diaminopimelate decarboxylase
   meso-diaminopimelate + H+ => L-lysine + CO2  (cytosol)
   Genes: EC042_3036

4. dihydrodipicolinate synthase
   pyruvate + L-aspartate 4-semialdehyde => (2S,4S)-4-hydroxy-2,3,4,5-tetrahydrodipicolinate + H2O + H+  (cytosol)
   Genes: EC042_2679

5. dihydrodipicolinate reductase
   (2S,4S)-4-hydroxy-2,3,4,5-tetrahydrodipicolinate + NAD(P)H + H+ => (S)-2,3,4,5-tetrahydrodipicolinate + NAD(P)+ + H2O  (cytosol)
   Genes: EC042_0033

6. rxn03012
   H+ + (S)-2,3,4,5-tetrahydrodipicolinate + H2O <=> L-α-amino-ε-keto-pimelate  (cytosol)

Genes: EC042_2560, EC042_3700, EC042_4314, EC042_4393, EC042_0001, EC042_2660, EC042_3036, EC042_2679, EC042_0033

Subsystem: L-lysine biosynthesis III